Pseudomonas_SEED_model (Devlin-Moyer/macaw): genome-scale metabolic model of Pseudomonas putida KT2440
File PPU_MS1.sbml in the GitHub repository Devlin-Moyer/macaw.

The model has 1626 reactions, 1773 metabolites and 1021 genes. Metabolites by compartment: cytosol_0 1525, extracellular_0 248.
The model file names no subsystems; reactions are grouped by the subsystem or pathway that their identifiers have in BiGG, VMH, KEGG or MetaCyc, so a group may be only a fragment of its pathway.

Subsystems (reactions, genes):
- Reactions with no subsystem: 409, 302
- Transport: 143, 179
- Exchange and demand reactions: 127, 0
- Purine metabolism: 58, 51
- Pyrimidine metabolism: 42, 40
- Arginine and proline metabolism: 36, 57
- Glycine, serine and threonine metabolism: 31, 64
- Porphyrin and chlorophyll metabolism: 30, 24
- Valine, leucine and isoleucine degradation: 22, 24
- Fatty acid biosynthesis: 22, 17
- Cysteine and methionine metabolism: 21, 29
- Glycolysis / Gluconeogenesis: 21, 39
- Histidine metabolism: 20, 30
- Phenylalanine, tyrosine and tryptophan biosynthesis: 20, 31
- Glyoxylate and dicarboxylate metabolism: 19, 30
- Fatty acid elongation: 18, 10
- Lipopolysaccharide biosynthesis: 18, 13
- Alanine, aspartate and glutamate metabolism: 17, 32
- Pentose phosphate pathway: 16, 22
- Folate biosynthesis: 14, 13
- Pyruvate metabolism: 14, 18
- Benzoate degradation: 14, 15
- Biosynthesis of unsaturated fatty acids: 13, 2
- Ubiquinone and other terpenoid-quinone biosynthesis: 13, 17
- Lysine degradation: 12, 13
- Vitamin B6 metabolism: 12, 11
- Propanoate metabolism: 12, 12
- Pantothenate and CoA biosynthesis: 12, 13
- Terpenoid backbone biosynthesis: 12, 7
- Amino sugar and nucleotide sugar metabolism: 12, 12
- Nicotinate and nicotinamide metabolism: 12, 18
- Phenylalanine metabolism: 11, 19
- Citrate cycle (TCA cycle): 11, 15
- One carbon pool by folate: 11, 10
- Naphthalene degradation: 11, 9
- Fructose and mannose metabolism: 9, 14
- beta-Alanine metabolism: 9, 25
- Riboflavin metabolism: 9, 11
- Tyrosine metabolism: 9, 12
- Glycerophospholipid metabolism: 9, 10
- Glutathione metabolism: 8, 14
- Valine, leucine and isoleucine biosynthesis: 8, 6
- Lysine biosynthesis: 8, 8
- Peptidoglycan biosynthesis: 7, 5
- Pentose and glucuronate interconversions: 7, 13
- Tryptophan metabolism: 7, 8
- Primary bile acid biosynthesis: 7, 6
- Thiamine metabolism: 7, 5
- Ascorbate and aldarate metabolism: 7, 8
- Fatty Acid Degradation: 7, 18
- Streptomycin biosynthesis: 6, 8
- Starch and sucrose metabolism: 6, 5
- Inositol phosphate metabolism: 6, 7
- Anthocyanin biosynthesis: 6, 1
- Biotin metabolism: 6, 6
- Phenylpropanoid biosynthesis: 5, 2
- Retinol metabolism: 5, 8
- Sulfur metabolism: 5, 7
- Limonene and pinene degradation: 4, 4
- Chlorocyclohexane and chlorobenzene degradation: 4, 3
- Tropane, piperidine and pyridine alkaloid biosynthesis: 4, 3
- Butanoate metabolism: 4, 11
- Geraniol degradation: 4, 4
- Steroid biosynthesis: 4, 3
- Carbon fixation in photosynthetic organisms: 4, 5
- D-Glutamine and D-glutamate metabolism: 4, 5
- Isoquinoline alkaloid biosynthesis: 4, 2
- Aminobenzoate degradation: 4, 6
- Taurine and hypotaurine metabolism: 4, 6
- Glycerolipid metabolism: 4, 17
- Methane metabolism: 3, 4
- alpha-Linolenic acid metabolism: 3, 2
- Phosphonate and phosphinate metabolism: 3, 3
- Cyanoamino acid metabolism: 3, 4
- Flavone and flavonol biosynthesis: 3, 2
- Galactose metabolism: 3, 6
- Polycyclic aromatic hydrocarbon degradation: 3, 3
- Chloroalkane and chloroalkene degradation: 3, 7
- Drug metabolism - cytochrome P450: 3, 6
- Toluene degradation: 3, 5
- Synthesis and degradation of ketone bodies: 3, 4
- Caprolactam degradation: 2, 2
- glycerol-3-phosphate to cytochrome bo oxidase electron transfer: 2, 1
- L-idonate degradation: 2, 2
- Fluorobenzoate degradation: 2, 2
- Nitrogen metabolism: 2, 3
- Carbon fixation pathways in prokaryotes: 2, 5
- catechol degradation to beta-ketoadipate: 2, 2
- Polyketide sugar unit biosynthesis: 2, 3
- Arachidonic acid metabolism: 2, 3
- Ether lipid metabolism: 2, 1
- D-Arginine and D-ornithine metabolism: 2, 2
- superpathway of chorismate metabolism: 2, 3
- Lipid A-core biosynthesis (E. coli K-12): 2, 1
- 4-hydroxyphenylacetate degradation: 2, 1
- adenosylcobalamin biosynthesis II (aerobic): 2, 2
- D-Alanine metabolism: 2, 1
- aerobic respiration I (cytochrome c): 2, 6
- Zeatin biosynthesis: 2, 1
- long-chain fatty acid activation: 2, 6
- Drug metabolism - other enzymes: 2, 3
- Biosynthesis of siderophore group nonribosomal peptides: 1, 3
- thiocyanate degradation II: 1, 1
- superpathway of purines degradation in plants: 1, 2
- homospermidine biosynthesis: 1, 1
- (aminomethyl)phosphonate degradation: 1, 1
- kievitone detoxification: 1, 1
- anaerobic aromatic compound degradation (Thauera aromatica): 1, 1
- pyruvate fermentation to opines: 1, 1
- Flavonoid biosynthesis: 1, 2
- N-methyl-Δ1-pyrrolinium cation biosynthesis: 1, 1
- Monoterpenoid biosynthesis: 1, 1
- fructan biosynthesis: 1, 1
- Steroid hormone biosynthesis: 1, 1
- glycerol degradation I: 1, 1
- Xylene degradation: 1, 1
- citrate lyase activation: 1, 1
- Butirosin and neomycin biosynthesis: 1, 1
- superpathway of phospholipid biosynthesis I (bacteria): 1, 1
- Clavulanic acid biosynthesis: 1, 1
- acetyl-CoA fermentation to butanoate II: 1, 1
- Lipoic acid metabolism: 1, 1
- Indole alkaloid biosynthesis: 1, 1
- superoxide radicals degradation: 1, 2
- choline-O-sulfate degradation: 1, 1
- TCA cycle VII (acetate-producers): 1, 3
- rubber biosynthesis: 1, 1
- sophoraflavanone G biosynthesis: 1, 1
- gallate degradation II: 1, 1
- D-galacturonate degradation II: 1, 1
- formaldehyde oxidation II (glutathione-dependent): 1, 1
- heterolactic fermentation: 1, 1
- superpathway of phospholipid biosynthesis II (plants): 1, 1
- ATP biosynthesis: 1, 6
- Stilbenoid, diarylheptanoid and gingerol biosynthesis: 1, 1
- Isoflavonoid biosynthesis: 1, 1
- L-carnitine degradation II: 1, 1
- superpathway of methylglyoxal degradation: 1, 1
- acetoin degradation: 1, 3
- L-carnitine degradation I: 1, 1
- Selenocompound metabolism: 1, 1
- Metabolism of xenobiotics by cytochrome P450: 1, 6
- Glycosphingolipid biosynthesis - ganglio series: 1, 1
- pyruvate fermentation to hexanol (engineered): 1, 1
- L-lysine biosynthesis V: 1, 2
- Sesquiterpenoid and triterpenoid biosynthesis: 1, 1
- Atrazine degradation: 1, 2
- superpathway of cytosolic glycolysis (plants), pyruvate dehydrogenase and TCA cycle: 1, 3
- Styrene degradation: 1, 4
- arsenic detoxification (mammals): 1, 2
- Bisphenol degradation: 1, 1
- L-cysteine degradation III: 1, 1
- superpathway of purine nucleotides de novo biosynthesis II: 1, 1
- pentose phosphate pathway (oxidative branch) I: 1, 3
- beta-alanine biosynthesis II: 1, 1
- 2'-deoxymugineic acid phytosiderophore biosynthesis: 1, 1
- superpathway of (Kdo)2-lipid A biosynthesis: 1, 0

Biomass reaction GramNegativeBiomass auto biomass: 0.010648 Diisoheptadecanoylphosphatidylglycerol + 0.00309647 Cl- + 0.010648 Phosphatidylglycerol dioctadecanoyl + 0.0250106 core oligosaccharide lipid A + 0.00309647 5-Methyltetrahydrofolate + 0.120677 L-Tyrosine + 0.0160207 dGTP + 0.00309647 Putrescine + 0.00309647 Ca2+ + 0.00309647 Ubiquinone-8 + 35.5403 H2O + 0.50987 Glycine + 0.00309647 K+ + 0.00309647 FAD + 0.00309647 NAD + 0.0908319 UTP + 0.0841036 CTP + 0.00309647 GSH + 0.00309647 2-Demethylmenaquinone 8 + 0.00309647 Spermidine + 0.010648 Dianteisoheptadecanoylphosphatidylethanolamine + 0.246697 L-Arginine + 0.00309647 Cu2+ + 0.0250106 Peptidoglycan polymer (n subunits) + 0.0160207 TTP + 0.285438 L-Lysine + 0.241799 L-Isoleucine + 0.00309647 Zn2+ + 0.219088 L-Glutamine + 0.00309647 Pyridoxal phosphate + DNA replication + 0.010648 Anteisoheptadecanoylcardiolipin (B. subtilis) + 0.154519 L-Phenylalanine + 0.00309647 Mn2+ + 0.200831 L-Aspartate + 0.010648 Diisoheptadecanoylphosphatidylethanolamine + 0.00309647 ACP + 0.00309647 Heme + 0.375389 L-Leucine + 0.127801 L-Methionine + 0.0472019 L-Tryptophan + 0.00309647 Tetrahydrofolate + 0.00309647 Menaquinone 8 + 0.00309647 fe3 + 0.00309647 Siroheme + 0.00309647 Riboflavin + 0.135407 GTP + 0.00309647 Co2+ + 0.00309647 Calomide + 0.00309647 Mg + 0.0160207 dCTP + 0.010648 Dianteisoheptadecanoylphosphatidylglycerol + 0.427934 L-Alanine + RNA transcription + 0.0761465 L-Cysteine + 0.200831 L-Asparagine + 0.00309647 TPP + 0.0792636 L-Histidine + 0.184355 L-Proline + 0.00309647 10-Formyltetrahydrofolate + 40.1102 ATP + Protein biosynthesis + 0.0250106 Bactoprenyl diphosphate + 0.010648 phosphatidylethanolamine dioctadecanoyl + 0.0160207 dATP + 0.211073 L-Threonine + 0.00309647 CoA + 0.00309647 S-Adenosyl-L-methionine + 0.00309647 Fe2+ + 0.352233 L-Valine + 0.179456 L-Serine + 0.00309647 NADP + 0.219088 L-Glutamate + 0.010648 Stearoylcardiolipin (B. subtilis) + 0.010648 Isoheptadecanoylcardiolipin (B. subtilis) + 0.00309647 Sulfate => 0.0250106 Peptidoglycan polymer (n-1 subunits) + 40 H+ + 0.00309647 Cobinamide + Biomass + 39.9969 Phosphate + 40 ADP + 0.00309647 apo-ACP + 0.484601 PPi + 0.00309647 Dimethylbenzimidazole